One subsystem of Path2Models BMID000000142213, a genome-scale metabolic model of Natrinema pellirubrum (strain DSM 15624 / JCM 10476 / NCIMB 786): 1 reaction and 2 genes.
The model assigns no subsystems; reactions are grouped by the KEGG pathway of their KEGG reaction, so a group may be only a fragment of its pathway. Arrows are two-way because the pipeline did not curate directions.

1. dTDPglucose 4,6-hydro-lyase, EC 4.2.1.46
   H2O + dTDP-4-dehydro-6-deoxy-alpha-D-glucose ⇌ dTDP-alpha-D-glucose  (intracellular)
   Genes: NATPE_RS20995 [Natpe_0997] or rfbB [Natpe_4175]

Genes: NATPE_RS20995, rfbB

Subsystem: Biosynthesis of vancomycin group antibiotics